A KEGG organism pathway
Organism: Fibrella sp. ES10-3-2-2 (Prokaryotes > Bacteria > Bacteroidota > Fibrella) (part 5 of 8)
Genes are placed on KEGG's reference pathway by orthology. The organism may not use every step.

Further reactions
* 2-Phosphoglycolate <=> Glycolate. 2-Phosphoglycolate + H2O <=> Glycolate + Orthophosphate (R01334, EC 3.1.3.18). Catalysed by phosphoglycolate phosphatase: A6C57_22045, A6C57_25235.
* Thiamin monophosphate <=> Thiamin diphosphate. ATP + Thiamin monophosphate <=> ADP + Thiamin diphosphate (R00617, EC 2.7.4.16). Catalysed by thiamine-monophosphate kinase: A6C57_07620.
* 2-Methoxy-6-all-trans-polyprenyl-1,4-benzoquinol <=> 5-Methoxy-2-methyl-3-(all-trans-polyprenyl)benzene-1,4-diol. S-Adenosyl-L-methionine + 2-Methoxy-6-all-trans-polyprenyl-1,4-benzoquinol <=> S-Adenosyl-L-homocysteine + 5-Methoxy-2-methyl-3-(all-trans-polyprenyl)benzene-1,4-diol (R09737, EC 2.1.1.201). Catalysed by demethylmenaquinone methyltransferase / 2-methoxy-6-polyprenyl-1,4-benzoquinol methylase: A6C57_00475.
* Xylitol <=> D-Xylulose. Xylitol + NAD+ <=> D-Xylulose + NADH + H+ (R01896, EC 1.1.1.14). Catalysed by L-iditol 2-dehydrogenase: A6C57_04670.
* D-Xylulose <=> D-Xylulose 5-phosphate. ATP + D-Xylulose <=> ADP + D-Xylulose 5-phosphate (R01639, EC 2.7.1.17). Catalysed by xylulokinase: A6C57_01500.
* Cob(II)yrinate a,c diamide <=> Adenosyl cobyrinate a,c diamide. 2 ATP + 2 Cob(II)yrinate a,c diamide + [Reduced NADPH---hemoprotein reductase] <=> 2 Triphosphate + 2 Adenosyl cobyrinate a,c diamide + [Oxidized NADPH---hemoprotein reductase] (R12184, EC 2.5.1.17). Catalysed by cob(I)alamin adenosyltransferase: A6C57_05590.
* Dimethylbenzimidazole <=> N1-(5-Phospho-alpha-D-ribosyl)-5,6-dimethylbenzimidazole. Nicotinate D-ribonucleotide + Dimethylbenzimidazole <=> Nicotinate + N1-(5-Phospho-alpha-D-ribosyl)-5,6-dimethylbenzimidazole + H+ (R04148, EC 2.4.2.21). Catalysed by nicotinate-nucleotide--dimethylbenzimidazole phosphoribosyltransferase: A6C57_17955.
* N1-(5-Phospho-alpha-D-ribosyl)-5,6-dimethylbenzimidazole <=> alpha-Ribazole. N1-(5-Phospho-alpha-D-ribosyl)-5,6-dimethylbenzimidazole + H2O <=> alpha-Ribazole + Orthophosphate (R04594, EC 3.1.3.73). Catalysed by alpha-ribazole phosphatase: A6C57_17985.
* Adenosine-GDP-cobinamide + alpha-Ribazole <=> Cobamide coenzyme. Cobamide coenzyme + GMP <=> Adenosine-GDP-cobinamide + alpha-Ribazole (R05223, EC 2.7.8.26). Catalysed by adenosylcobinamide-GDP ribazoletransferase: A6C57_17970.
* (GlcA)1 (GlcNAc)1 (S)1 <=> (GlcA)1 (GlcNAc)1. G09660 + H2O <=> G02632 + Sulfate (R07819, EC 3.1.6.14). Catalysed by N-acetylglucosamine-6-sulfatase: A6C57_18230.
* Phenylacetyl-CoA <=> 2-(1,2-Epoxy-1,2-dihydrophenyl)acetyl-CoA. Phenylacetyl-CoA + Oxygen + NADPH + H+ <=> 2-(1,2-Epoxy-1,2-dihydrophenyl)acetyl-CoA + H2O + NADP+ (R09838, EC 1.14.13.149). Catalysed by ring-1,2-phenylacetyl-CoA epoxidase subunit PaaE: A6C57_07645, A6C57_11900.
* 2-(1,2-Epoxy-1,2-dihydrophenyl)acetyl-CoA <=> 2-Oxepin-2(3H)-ylideneacetyl-CoA (R09837, EC 5.3.3.18). Catalysed by 2-(1,2-epoxy-1,2-dihydrophenyl)acetyl-CoA isomerase: A6C57_15860.
* 3-Oxo-5,6-dehydrosuberyl-CoA <=> 5-Carboxy-2-pentenoyl-CoA. 3-Oxo-5,6-dehydrosuberyl-CoA + CoA <=> 5-Carboxy-2-pentenoyl-CoA + Acetyl-CoA (R09839, EC 2.3.1.223). Catalysed by 2-(1,2-epoxy-1,2-dihydrophenyl)acetyl-CoA isomerase: A6C57_15860.
* 5-Carboxy-2-pentenoyl-CoA <=> (3S)-3-Hydroxyadipyl-CoA. 5-Carboxy-2-pentenoyl-CoA + H2O <=> (3S)-3-Hydroxyadipyl-CoA (R06942, EC 4.2.1.17). Catalysed by 3-hydroxyacyl-CoA dehydrogenase / enoyl-CoA hydratase / 3-hydroxybutyryl-CoA epimerase: A6C57_06340.
* (3S)-3-Hydroxyadipyl-CoA <=> 3-Oxoadipyl-CoA. (3S)-3-Hydroxyadipyl-CoA + NAD+ <=> 3-Oxoadipyl-CoA + NADH + H+ (R06941, EC 1.1.1.35). Catalysed by 3-hydroxyacyl-CoA dehydrogenase / enoyl-CoA hydratase / 3-hydroxybutyryl-CoA epimerase: A6C57_06340.
* 3-Oxoadipyl-CoA <=> Succinyl-CoA. Succinyl-CoA + Acetyl-CoA <=> CoA + 3-Oxoadipyl-CoA (R00829, EC 2.3.1.16). Catalysed by acetyl-CoA acyltransferase: A6C57_08980.
* 3-Hydroxy-L-kynurenine <=> 3-Hydroxyanthranilate. 3-Hydroxy-L-kynurenine + H2O <=> 3-Hydroxyanthranilate + L-Alanine (R02668, EC 3.7.1.3). Catalysed by kynureninase: A6C57_24210.
* (Z)-But-2-ene-1,2,3-tricarboxylate <=> (2S,3R)-3-Hydroxybutane-1,2,3-tricarboxylate. (2S,3R)-3-Hydroxybutane-1,2,3-tricarboxylate <=> (Z)-But-2-ene-1,2,3-tricarboxylate + H2O (R04425, EC 4.2.1.99). Catalysed by aconitate hydratase A / 2-methylisocitrate dehydratase: A6C57_18405.
* Oxaloacetate <=> L-Aspartate. L-Aspartate + 2-Oxoglutarate <=> Oxaloacetate + L-Glutamate (R00355, EC 2.6.1.1). Catalysed by aspartate aminotransferase: A6C57_08350.
* Pyruvate <=> L-Alanine. L-Alanine + 2-Oxoglutarate <=> Pyruvate + L-Glutamate (R00258, EC 2.6.1.2). Catalysed by alanine-synthesizing transaminase: A6C57_14055.
* Anthraniloyl-CoA <=> 2-Methylquinolin-4-ol. Anthraniloyl-CoA + 2 Malonyl-CoA <=> 2-Methylquinolin-4-ol + 3 CO2 + 3 CoA (R12049, EC 2.3.1.-). Catalysed by acyl carrier protein: A6C57_12125, A6C57_12350.
* Indoleglycerol phosphate <=> Indole. Indoleglycerol phosphate <=> Indole + D-Glyceraldehyde 3-phosphate (R02340, EC 4.2.1.20). Catalysed by tryptophan synthase alpha chain: A6C57_07685; tryptophan synthase beta chain: A6C57_07690.
* L-Gulonate <=> L-Gulono-1,4-lactone. L-Gulono-1,4-lactone + H2O <=> L-Gulonate (R02933, EC 3.1.1.17). Catalysed by gluconolactonase: A6C57_17815, A6C57_25615.
* 5,10-Methylenetetrahydrofolate <=> 5-Methyltetrahydrofolate. 5-Methyltetrahydrofolate + NAD+ <=> 5,10-Methylenetetrahydrofolate + NADH + H+ (R07168, EC 1.5.1.54). Catalysed by methylenetetrahydrofolate reductase (NADH): A6C57_18380.
* 2-Oxo-3-hydroxy-4-phosphobutanoate <=> O-Phospho-4-hydroxy-L-threonine. O-Phospho-4-hydroxy-L-threonine + 2-Oxoglutarate <=> 2-Oxo-3-hydroxy-4-phosphobutanoate + L-Glutamate (R05085, EC 2.6.1.52). Catalysed by phosphoserine aminotransferase: A6C57_17060.
* 3-Amino-2-oxopropyl phosphate <=> Pyridoxine phosphate. 3-Amino-2-oxopropyl phosphate + 1-Deoxy-D-xylulose 5-phosphate <=> Pyridoxine phosphate + Orthophosphate + 2 H2O (R05838, EC 2.6.99.2). Catalysed by pyridoxine 5-phosphate synthase: A6C57_08820.
* Pyridoxine phosphate <=> Pyridoxal phosphate. Pyridoxine phosphate + Oxygen <=> Hydrogen peroxide + Pyridoxal phosphate (R00278, EC 1.4.3.5). Catalysed by pyridoxamine 5'-phosphate oxidase: A6C57_19865.
* D-Glyceraldehyde 3-phosphate <=> 3-Phospho-D-glycerate. D-Glyceraldehyde 3-phosphate + NADP+ + H2O <=> 3-Phospho-D-glycerate + NADPH + H+ (R01058, EC 1.2.1.9). Catalysed by glyceraldehyde-3-phosphate dehydrogenase (NADP+): A6C57_18690.
* Thiamine <=> Thiamin diphosphate. ATP + Thiamine <=> AMP + Thiamin diphosphate (R00619, EC 2.7.6.2). Catalysed by thiamine pyrophosphokinase: A6C57_20785.
* UDP-N-acetyl-alpha-D-glucosamine <=> UDP-2-acetamido-2,6-dideoxy-beta-L-arabino-hexos-4-ulose. UDP-N-acetyl-alpha-D-glucosamine <=> UDP-2-acetamido-2,6-dideoxy-beta-L-arabino-hexos-4-ulose + H2O (R09697, EC 4.2.1.115). Catalysed by UDP-N-acetylglucosamine 4,6-dehydratase: A6C57_10685.
* 2-trans,6-trans-Farnesal <=> Farnesoic acid. 2-trans,6-trans-Farnesal + NAD+ + H2O <=> Farnesoic acid + NADH + H+ (R08146, EC 1.2.1.3). Catalysed by aldehyde dehydrogenase (NAD+): A6C57_21165.
* L-Threonine <=> 2-Oxobutanoate. L-Threonine <=> 2-Oxobutanoate + Ammonia (R00996, EC 4.3.1.19). Catalysed by threonine dehydratase: A6C57_06845.
* S-Adenosyl-L-homocysteine <=> S-Ribosyl-L-homocysteine. S-Adenosyl-L-homocysteine + H2O <=> S-Ribosyl-L-homocysteine + Adenine (R00194, EC 3.2.2.9). Catalysed by adenosylhomocysteine nucleosidase: A6C57_17710, A6C57_24455.
* 7,8-Dihydroneopterin 3'-triphosphate <=> 6-Pyruvoyltetrahydropterin. 7,8-Dihydroneopterin 3'-triphosphate <=> 6-Pyruvoyltetrahydropterin + Triphosphate (R04286, EC 4.2.3.12). Catalysed by 6-pyruvoyltetrahydropterin/6-carboxytetrahydropterin synthase: A6C57_20905, A6C57_23140.
* L-Serine <=> O-Acetyl-L-serine. L-Serine + Acetyl-CoA <=> O-Acetyl-L-serine + CoA (R00586, EC 2.3.1.30). Catalysed by serine O-acetyltransferase: A6C57_12070.
* Ammonia <=> L-Glutamine. ATP + L-Glutamate + Ammonia <=> ADP + Orthophosphate + L-Glutamine (R00253, EC 6.3.1.2). Catalysed by glutamine synthetase: A6C57_03265, A6C57_17995, A6C57_18000.
* Pseudaminic acid <=> CMP-pseudaminic acid. Pseudaminic acid + CTP <=> CMP-pseudaminic acid + Diphosphate (R09843, EC 2.7.7.81). Catalysed by pseudaminic acid cytidylyltransferase: A6C57_10705.
* Dihydroceramide <=> N-Acylsphingosine. Dihydroceramide + 2 Ferrocytochrome b5 + Oxygen + 2 H+ <=> N-Acylsphingosine + 2 Ferricytochrome b5 + 2 H2O (R06519, EC 1.14.19.17). Catalysed by sphingolipid 4-desaturase/C4-monooxygenase: A6C57_09985.
* L-Ribulose 5-phosphate <=> D-Xylulose 5-phosphate (R05850, EC 5.1.3.4). Catalysed by L-ribulose-5-phosphate 4-epimerase: araD (A6C57_01730).
* UDP-glucose <=> Amylose. UDP-glucose + Amylose <=> UDP + Amylose (R00292, EC 2.4.1.11). Catalysed by glycogen synthase: A6C57_13395.
* L-Serine <=> Pyruvate. L-Serine <=> Pyruvate + Ammonia (R00220, EC 4.3.1.17, 4.3.1.19). Catalysed by L-serine dehydratase: A6C57_17085; threonine dehydratase: A6C57_06845.
* 3-Aminopropanal <=> beta-Alanine. 3-Aminopropanal + NAD+ + H2O <=> beta-Alanine + NADH + H+ (R00904, EC 1.2.1.3). Catalysed by aldehyde dehydrogenase (NAD+): A6C57_21165.
* 8-Amino-7-(carboxyamino)nonanoate <=> Dethiobiotin. 8-Amino-7-(carboxyamino)nonanoate + ATP <=> Dethiobiotin + ADP + Orthophosphate (R12934, EC 6.3.3.3). Catalysed by dethiobiotin synthetase: A6C57_05030.
* L-Glutamate + L-Cysteine <=> gamma-L-Glutamyl-L-cysteine. ATP + L-Glutamate + L-Cysteine <=> ADP + Orthophosphate + gamma-L-Glutamyl-L-cysteine (R00894, EC 6.3.2.2). Catalysed by glutamate---cysteine ligase / carboxylate-amine ligase: A6C57_19465.
* L-Histidine <=> Hercynine. L-Histidine + 3 S-Adenosyl-L-methionine + H+ <=> Hercynine + 3 S-Adenosyl-L-homocysteine (R01169, EC 2.1.1.44). Catalysed by L-histidine Nalpha-methyltransferase: A6C57_03350.
* 1D-myo-Inositol 3-phosphate <=> myo-Inositol. 1D-myo-Inositol 3-phosphate + H2O <=> myo-Inositol + Orthophosphate (R01187, EC 3.1.3.25). Catalysed by myo-inositol-1(or 4)-monophosphatase: A6C57_10500.
* (S)-Malate <=> Pyruvate + CO2. (S)-Malate + NADP+ <=> Pyruvate + CO2 + NADPH + H+ (R00216, EC 1.1.1.40). Catalysed by malate dehydrogenase (oxaloacetate-decarboxylating)(NADP+): A6C57_17135, A6C57_24865.
* 2-Oxo-2,3-dihydrofuran-5-acetate <=> 3-Oxoadipate. 2-Oxo-2,3-dihydrofuran-5-acetate + H2O <=> 3-Oxoadipate (R02991, EC 3.1.1.24). Catalysed by 3-oxoadipate enol-lactonase: A6C57_02335.
* 1-Acyl-sn-glycerol 3-phosphate <=> Phosphatidate. Phosphatidate + CoA <=> 1-Acyl-sn-glycerol 3-phosphate + Acyl-CoA (R02241, EC 2.3.1.51). Catalysed by 1-acyl-sn-glycerol-3-phosphate acyltransferase: A6C57_08890, A6C57_14315.
* 1,6-Anhydro-N-acetyl-beta-muramate <=> N-Acetylmuramic acid 6-phosphate. ATP + 1,6-Anhydro-N-acetyl-beta-muramate + H2O <=> ADP + N-Acetylmuramic acid 6-phosphate (R12755, EC 2.7.1.170). Catalysed by anhydro-N-acetylmuramic acid kinase: A6C57_08395.
* Prephenate <=> 3-(4-Hydroxyphenyl)pyruvate. Prephenate + NAD+ <=> 3-(4-Hydroxyphenyl)pyruvate + CO2 + NADH + H+ (R01728, EC 1.3.1.12). Catalysed by prephenate dehydrogenase: A6C57_16400.
* Succinate semialdehyde <=> Succinate. Succinate semialdehyde + NAD+ + H2O <=> Succinate + NADH + H+ (R00713, EC 1.2.1.16, 1.2.1.24). Catalysed by succinate-semialdehyde dehydrogenase: A6C57_14685.
* Succinate semialdehyde <=> Succinate. Succinate semialdehyde + NADP+ + H2O <=> Succinate + NADPH + H+ (R00714, EC 1.2.1.16). Catalysed by succinate-semialdehyde dehydrogenase: A6C57_14685.
* Pectin <=> Pectate. Pectin + n H2O <=> n Methanol + Pectate (R02362, EC 3.1.1.11). Catalysed by pectinesterase: A6C57_02655, A6C57_17340.
* L-Arogenate <=> L-Phenylalanine. L-Arogenate <=> L-Phenylalanine + H2O + CO2 (R00691, EC 4.2.1.51). Catalysed by chorismate mutase / prephenate dehydratase: A6C57_14620.
* L-Glutamate 5-semialdehyde <=> L-Glutamate. L-Glutamate 5-semialdehyde + NADP+ + H2O <=> L-Glutamate + NADPH + H+ (R13148, EC 1.2.1.88). Catalysed by 1-pyrroline-5-carboxylate dehydrogenase: A6C57_07755.
* myo-Inositol <=> D-Glucuronate. myo-Inositol + Oxygen <=> D-Glucuronate + H2O (R01184, EC 1.13.99.1). Catalysed by inositol oxygenase: A6C57_16245.
* UDP-N-acetyl-alpha-D-glucosamine <=> UDP-N-acetyl-D-mannosamine (R00420, EC 5.1.3.14). Catalysed by UDP-N-acetylglucosamine 2-epimerase (non-hydrolysing): A6C57_14075.
* Hexadecanoic acid <=> Palmitoyl-CoA. ATP + Hexadecanoic acid + CoA <=> AMP + Palmitoyl-CoA + Diphosphate (R01280, EC 6.2.1.3). Catalysed by long-chain-fatty-acid---CoA ligase: A6C57_03230, A6C57_16670.
* Ubiquinone + NADH + H+ => Ubiquinol + NAD+. Ubiquinone + NADH + H+ + 4 H+ <=> Ubiquinol + NAD+ + 4 H+ (R11945, EC 7.1.1.2). Catalysed by NADH-quinone oxidoreductase subunit A: A6C57_06225; NADH-quinone oxidoreductase subunit B: A6C57_06235, A6C57_09045; NADH-quinone oxidoreductase subunit C: A6C57_09040, A6C57_11715; NADH-quinone oxidoreductase subunit D: A6C57_09035, A6C57_10215; NADH-quinone oxidoreductase subunit E: A6C57_09030; NADH-quinone oxidoreductase subunit F: A6C57_09025; NADH-quinone oxidoreductase subunit G: A6C57_09000; NADH-quinone oxidoreductase subunit H: A6C57_08995, A6C57_12380; NADH-quinone oxidoreductase subunit I: A6C57_08990; NADH-quinone oxidoreductase subunit J: A6C57_08985; NADH-quinone oxidoreductase subunit K: A6C57_09190; NADH-quinone oxidoreductase subunit L: A6C57_05670, A6C57_09185, A6C57_15415; NADH-quinone oxidoreductase subunit M: A6C57_05675, A6C57_09180; NADH-quinone oxidoreductase subunit N: A6C57_09175; NAD(P)H-quinone oxidoreductase subunit 4L: A6C57_05985.
* D-Ribose 5-phosphate <=> 5-Phospho-alpha-D-ribose 1-diphosphate. ATP + D-Ribose 5-phosphate <=> AMP + 5-Phospho-alpha-D-ribose 1-diphosphate (R01049, EC 2.7.6.1). Catalysed by ribose-phosphate pyrophosphokinase: A6C57_19835.
* Thiosulfate <=> Sulfate. Thiosulfate + 5 H2O + 8 Ferricytochrome c <=> 2 Sulfate + 8 Ferrocytochrome c + 10 H+ (R10151). Catalysed by sulfane dehydrogenase subunit SoxC: A6C57_13695; S-disulfanyl-L-cysteine oxidoreductase SoxD: A6C57_13700.
* 2-Oxoadipate <=> Glutaryl-CoA. 2-Oxoadipate + CoA + NAD+ <=> Glutaryl-CoA + CO2 + NADH + H+ (R01933, EC 1.2.1.-). Catalysed by dihydrolipoyl dehydrogenase: A6C57_03950, A6C57_04155; 2-oxoglutarate dehydrogenase E2 component (dihydrolipoamide succinyltransferase): A6C57_04170, A6C57_17490.
* Malonyl-[acyl-carrier protein] + Hexadecanoyl-[acp] <=> 3-Oxostearoyl-[acp]. Hexadecanoyl-[acp] + Malonyl-[acyl-carrier protein] <=> 3-Oxostearoyl-[acp] + Acyl-carrier protein + CO2 (R07762, EC 2.3.1.179). Catalysed by 3-oxoacyl-[acyl-carrier-protein] synthase II: A6C57_05760.
* 3-Oxostearoyl-[acp] <=> (3R)-3-Hydroxyoctadecanoyl-[acyl-carrier protein]. 3-Oxostearoyl-[acp] + NADPH + H+ <=> (3R)-3-Hydroxyoctadecanoyl-[acyl-carrier protein] + NADP+ (R07763, EC 1.1.1.100). Catalysed by 3-oxoacyl-[acyl-carrier protein] reductase: A6C57_08070, A6C57_10110, A6C57_19785.
* (2E)-Octadecenoyl-[acp] <=> Octadecanoyl-[acyl-carrier protein]. (2E)-Octadecenoyl-[acp] + NADH + H+ <=> Octadecanoyl-[acyl-carrier protein] + NAD+ (R07765, EC 1.3.1.9). Catalysed by enoyl-[acyl-carrier protein] reductase I: A6C57_02870.
* Links beta-Carotene and Zeaxanthin. beta-Carotene + 4 Reduced ferredoxin + 2 H+ + 2 Oxygen <=> Zeaxanthin + 4 Oxidized ferredoxin + 2 H2O (R09747, EC 1.14.15.24). Catalysed by beta-carotene 3-hydroxylase: A6C57_08780.
* Zeaxanthin <=> Adonixanthin. Zeaxanthin + 2 Reduced acceptor + 2 Oxygen <=> Adonixanthin + 2 Acceptor + 3 H2O (R07571, EC 1.14.99.64). Catalysed by beta-carotene/zeaxanthin 4-ketolase: A6C57_24720.
* Adonixanthin <=> Astaxanthin. Adonixanthin + 2 Reduced acceptor + 2 Oxygen <=> Astaxanthin + 2 Acceptor + 3 H2O (R07573, EC 1.14.99.64). Catalysed by beta-carotene/zeaxanthin 4-ketolase: A6C57_24720.
* CoA <=> Acyl-carrier protein. CoA + Apo-[acyl-carrier protein] <=> Adenosine 3',5'-bisphosphate + Acyl-carrier protein (R01625, EC 2.7.8.-). Catalysed by 4'-phosphopantetheinyl transferase: A6C57_07355.
* Acyl-carrier protein <=> Pantetheine 4'-phosphate. Acyl-carrier protein + H2O <=> Pantetheine 4'-phosphate + Apo-[acyl-carrier protein] (R01623, EC 3.1.4.14). Catalysed by acyl carrier protein phosphodiesterase: A6C57_17290.
* Hexadecanoyl-[acp] <=> Hexadecenoyl-[acyl-carrier protein]. Hexadecanoyl-[acp] + 2 Reduced ferredoxin + Oxygen + 2 H+ <=> Hexadecenoyl-[acyl-carrier protein] + 2 Oxidized ferredoxin + 2 H2O (R08161, EC 1.14.19.2). Catalysed by acyl-[acyl-carrier protein] desaturase: A6C57_14320.
* Acetoacetyl-CoA <=> Acetoacetate. ATP + Acetoacetate + CoA <=> AMP + Diphosphate + Acetoacetyl-CoA (R01357, EC 6.2.1.16). Catalysed by acetoacetyl-CoA synthetase: A6C57_13820.
* (S)-3-Hydroxybutanoyl-CoA <=> (R)-3-Hydroxybutanoyl-CoA (R03276, EC 5.1.2.3). Catalysed by 3-hydroxyacyl-CoA dehydrogenase / enoyl-CoA hydratase / 3-hydroxybutyryl-CoA epimerase: A6C57_06340.
* Episterol <=> 5,7,24(28)-Ergostatrienol. Episterol + 2 Ferrocytochrome b5 + Oxygen + 2 H+ <=> 5,7,24(28)-Ergostatrienol + 2 Ferricytochrome b5 + 2 H2O (R07505). Catalysed by Delta7-sterol 5-desaturase: A6C57_19620.
* Propanoyl-CoA <=> 2-Methylacetoacetyl-CoA. Propanoyl-CoA + Acetyl-CoA <=> CoA + 2-Methylacetoacetyl-CoA (R00927, EC 2.3.1.16). Catalysed by acetyl-CoA acyltransferase: A6C57_08980.
* L-Glutamate <=> L-Glutamine. L-Glutamine + H2O <=> L-Glutamate + Ammonia (R00256, EC 3.5.1.2, 6.3.5.5). Catalysed by carbamoyl-phosphate synthase large subunit: A6C57_04610; carbamoyl-phosphate synthase small subunit: A6C57_11525; phosphoribosylformylglycinamidine synthase subunit PurQ / glutaminase: A6C57_04950.
* 2-Oxoglutaramate <=> 2-Oxoglutarate. 2-Oxoglutaramate + H2O <=> 2-Oxoglutarate + Ammonia (R00269, EC 3.5.1.3). Catalysed by omega-amidase: A6C57_08015.
* L-Glutamate <=> D-Glutamate (R00260, EC 5.1.1.3). Catalysed by glutamate racemase: A6C57_23100.
* 2-Oxoglutarate <=> L-Glutamate. 2 L-Glutamate + NADP+ <=> L-Glutamine + 2-Oxoglutarate + NADPH + H+ (R00114, EC 1.4.1.13). Catalysed by glutamate synthase (NADPH) large chain: A6C57_20080; glutamate synthase (NADPH) small chain: gltD.
* L-Glutamate <=> (S)-1-Pyrroline-5-carboxylate. (S)-1-Pyrroline-5-carboxylate + NAD+ + 2 H2O <=> L-Glutamate + NADH + H+ (R00707, EC 1.2.1.88). Catalysed by 1-pyrroline-5-carboxylate dehydrogenase: A6C57_07755.
* 2-Oxoglutarate <=> L-Glutamate. L-Glutamate + NAD+ + H2O <=> 2-Oxoglutarate + Ammonia + NADH + H+ (R00243, EC 1.4.1.2). Catalysed by glutamate dehydrogenase: A6C57_10455.
* 2-Hydroxy-3-oxopropanoate <=> 2-Dehydro-3-deoxy-D-glucarate. 2-Hydroxy-3-oxopropanoate + Pyruvate <=> 2-Dehydro-3-deoxy-D-glucarate (R03277, EC 4.1.2.20). Catalysed by 2-dehydro-3-deoxyglucarate aldolase: A6C57_03450.
* (4R)-4-Hydroxy-2-oxoglutarate <=> L-erythro-4-Hydroxyglutamate. L-erythro-4-Hydroxyglutamate + 2-Oxoglutarate <=> (4R)-4-Hydroxy-2-oxoglutarate + L-Glutamate (R05052, EC 2.6.1.1). Catalysed by aspartate aminotransferase: A6C57_08350.
* L-erythro-4-Hydroxyglutamate <=> L-1-Pyrroline-3-hydroxy-5-carboxylate. L-1-Pyrroline-3-hydroxy-5-carboxylate + NAD+ + 2 H2O <=> L-erythro-4-Hydroxyglutamate + NADH + H+ (R04444, EC 1.2.1.88). Catalysed by 1-pyrroline-5-carboxylate dehydrogenase: A6C57_07755.
* L-erythro-4-Hydroxyglutamate <=> L-1-Pyrroline-3-hydroxy-5-carboxylate. L-1-Pyrroline-3-hydroxy-5-carboxylate + NADP+ + 2 H2O <=> L-erythro-4-Hydroxyglutamate + NADPH + H+ (R04445, EC 1.2.1.88). Catalysed by 1-pyrroline-5-carboxylate dehydrogenase: A6C57_07755.
* L-erythro-4-Hydroxyglutamate <=> L-4-Hydroxyglutamate semialdehyde. L-erythro-4-Hydroxyglutamate + NADH + H+ <=> L-4-Hydroxyglutamate semialdehyde + NAD+ + H2O (R05051, EC 1.2.1.88). Catalysed by 1-pyrroline-5-carboxylate dehydrogenase: A6C57_07755.
* Hydroxypyruvate <=> 2-Hydroxy-3-oxopropanoate (R01394, EC 5.3.1.22). Catalysed by hydroxypyruvate isomerase: A6C57_04530, A6C57_15755.
* Glycine <=> L-2-Amino-3-oxobutanoic acid. Acetyl-CoA + Glycine <=> CoA + L-2-Amino-3-oxobutanoic acid (R00371, EC 2.3.1.29). Catalysed by glycine C-acetyltransferase: A6C57_06625.
* Glycine <=> L-Threonine. L-Threonine <=> Glycine + Acetaldehyde (R00751, EC 4.1.2.48). Catalysed by threonine aldolase: A6C57_24460.
* alpha-Aminopropiononitrile <=> Alanine. alpha-Aminopropiononitrile + 2 H2O <=> Alanine + Ammonia (R03542, EC 3.5.5.1). Catalysed by nitrilase: A6C57_24265.
* gamma-Amino-gamma-cyanobutanoate <=> Glutamate. gamma-Amino-gamma-cyanobutanoate + 2 H2O <=> Glutamate + Ammonia (R01887, EC 3.5.5.1). Catalysed by nitrilase: A6C57_24265.
* Acetaldehyde <=> Acetate. Acetaldehyde + NAD+ + H2O <=> Acetate + NADH + H+ (R00710, EC 1.2.1.3). Catalysed by aldehyde dehydrogenase (NAD+): A6C57_21165.
* Acetaldehyde <=> Acetate. Acetaldehyde + NADP+ + H2O <=> Acetate + NADPH + H+ (R00711, EC 1.2.1.-). Catalysed by aldehyde dehydrogenase: A6C57_12230.
* alpha-D-Ribose 1,2-cyclic phosphate 5-phosphate <=> D-Ribose 1,5-bisphosphate. alpha-D-Ribose 1,2-cyclic phosphate 5-phosphate + H2O <=> D-Ribose 1,5-bisphosphate (R10205, EC 3.1.4.55). Catalysed by phosphoribosyl 1,2-cyclic phosphate phosphodiesterase: A6C57_00880.
* Pyruvate <=> Acetyl-CoA. Pyruvate + CoA + NAD+ <=> Acetyl-CoA + CO2 + NADH + H+ (R00209, EC 1.2.1.104). Catalysed by pyruvate dehydrogenase E1 component subunit alpha: A6C57_12255; pyruvate dehydrogenase E1 component subunit beta: A6C57_14725; dihydrolipoyl dehydrogenase: A6C57_03950, A6C57_04155; pyruvate dehydrogenase E2 component (dihydrolipoyllysine-residue acetyltransferase): A6C57_01555.
* Pyruvate <=> (R)-Lactate. (R)-Lactate + NAD+ <=> Pyruvate + NADH + H+ (R00704, EC 1.1.1.28). Catalysed by D-lactate dehydrogenase: A6C57_05390, A6C57_22300.
* Pyruvate <=> L-Cysteine. L-Cysteine + H2O <=> Hydrogen sulfide + Pyruvate + Ammonia (R00782, EC 4.4.1.1). Catalysed by cystathionine gamma-lyase: A6C57_19900.
* L-Cystine <=> Thiocysteine. L-Cystine + H2O <=> Pyruvate + Ammonia + Thiocysteine (R02408, EC 4.4.1.1). Catalysed by cystathionine gamma-lyase: A6C57_19900.
* L-Cysteate <=> 3-Sulfopyruvate. L-Cysteate + 2-Oxoglutarate <=> 3-Sulfopyruvate + L-Glutamate (R02433, EC 2.6.1.1). Catalysed by aspartate aminotransferase: A6C57_08350.
* D-Alanine <=> D-Alanyl-D-alanine. ATP + 2 D-Alanine <=> ADP + Orthophosphate + D-Alanyl-D-alanine (R01150, EC 6.3.2.4). Catalysed by D-alanine-D-alanine ligase: A6C57_15725.
* Pyruvate <=> Acetate. Pyruvate + Ubiquinone + H2O <=> Acetate + Ubiquinol + CO2 (R03145, EC 1.2.5.1). Catalysed by pyruvate dehydrogenase (quinone): A6C57_21410.
* 3-Sulfinylpyruvate <=> 3-Sulfino-L-alanine. 3-Sulfino-L-alanine + 2-Oxoglutarate <=> 3-Sulfinylpyruvate + L-Glutamate (R02619, EC 2.6.1.1). Catalysed by aspartate aminotransferase: A6C57_08350.
* L-Cysteine + [Enzyme]-cysteine <=> [Enzyme]-S-sulfanylcysteine. [Enzyme]-cysteine + L-Cysteine <=> [Enzyme]-S-sulfanylcysteine + L-Alanine (R07460, EC 2.8.1.7). Catalysed by cysteine desulfurase: A6C57_02460, A6C57_25140.
* Mercaptopyruvate <=> L-Cysteine. L-Cysteine + 2-Oxoglutarate <=> Mercaptopyruvate + Glutamate (R00896, EC 2.6.1.1). Catalysed by aspartate aminotransferase: A6C57_08350.
* Phosphoenolpyruvate <=> Pyruvate. Nucleoside triphosphate + Pyruvate <=> NDP + Phosphoenolpyruvate (R02320, EC 2.7.1.40). Catalysed by pyruvate kinase: A6C57_02080.
* Oxaloacetate <=> L-Aspartate. L-Aspartate + H2O + Oxygen <=> Oxaloacetate + Ammonia + Hydrogen peroxide (R00357, EC 1.4.3.16). Catalysed by L-aspartate oxidase: A6C57_04695.
* 2-Oxoglutarate <=> Succinyl-CoA. 2-Oxoglutarate + CoA + NAD+ <=> Succinyl-CoA + CO2 + NADH + H+ (R08549, EC 1.2.1.105). Catalysed by 2-oxoglutarate dehydrogenase E1 component: A6C57_04175; dihydrolipoyl dehydrogenase: A6C57_03950, A6C57_04155; 2-oxoglutarate dehydrogenase E2 component (dihydrolipoamide succinyltransferase): A6C57_04170, A6C57_17490.
* D-Glutamate <=> D-Glutamine. D-Glutamine + H2O <=> D-Glutamate + Ammonia (R01579, EC 3.5.1.2). Catalysed by phosphoribosylformylglycinamidine synthase subunit PurQ / glutaminase: A6C57_04950.
* 2-Hydroxy-6-oxoocta-2,4,7-trienoate <=> 3-Vinylcatechol. 3-Vinylcatechol + Oxygen <=> 2-Hydroxy-6-oxoocta-2,4,7-trienoate (R05404, EC 1.13.11.2). Catalysed by catechol 2,3-dioxygenase: A6C57_11590.
* 2-Methylpropanoyl-CoA <=> 2-Methylprop-2-enoyl-CoA. 2-Methylpropanoyl-CoA + Acceptor <=> 2-Methylprop-2-enoyl-CoA + Reduced acceptor (R02661, EC 1.3.8.7). Catalysed by acyl-CoA dehydrogenase: A6C57_07115.
* 2-Methylprop-2-enoyl-CoA <=> (S)-3-Hydroxyisobutyryl-CoA. 2-Methylprop-2-enoyl-CoA + H2O <=> (S)-3-Hydroxyisobutyryl-CoA (R04224, EC 4.2.1.17). Catalysed by 3-hydroxyacyl-CoA dehydrogenase / enoyl-CoA hydratase / 3-hydroxybutyryl-CoA epimerase: A6C57_06340.
* (S)-Methylmalonate semialdehyde <=> Methylmalonate. (S)-Methylmalonate semialdehyde + NAD+ + H2O <=> Methylmalonate + NADH + H+ (R03869, EC 1.2.1.3). Catalysed by aldehyde dehydrogenase (NAD+): A6C57_21165.
* (9Z,12Z,15Z)-Octadecatrienoic acid <=> Phosphatidylcholine. Phosphatidylcholine + H2O <=> 1-Acyl-sn-glycero-3-phosphocholine + (9Z,12Z,15Z)-Octadecatrienoic acid (R07859, EC 3.1.1.4). Catalysed by phospholipase A1/A2: A6C57_10690.
* (9Z,12Z,15Z)-Octadecatrienoic acid <=> Phosphatidylcholine. Phosphatidylcholine + H2O <=> 2-Acyl-sn-glycero-3-phosphocholine + (9Z,12Z,15Z)-Octadecatrienoic acid (R07860, EC 3.1.1.32). Catalysed by phospholipase A1/A2: A6C57_10690.
* D-Phenylalanine <=> Phenylpyruvate. D-Phenylalanine + H2O + Quinone <=> Phenylpyruvate + Ammonia + Hydroquinone (R01374, EC 1.4.5.1). Catalysed by D-amino-acid dehydrogenase: A6C57_21505.
* Phenylpyruvate <=> 2-Hydroxyphenylacetate. Phenylpyruvate + Oxygen <=> 2-Hydroxyphenylacetate + CO2 (R01372, EC 1.13.11.27). Catalysed by 4-hydroxyphenylpyruvate dioxygenase: A6C57_06400.
* 2-Phenylacetamide <=> Phenylacetic acid. 2-Phenylacetamide + H2O <=> Phenylacetic acid + Ammonia (R02540, EC 3.5.1.4). Catalysed by amidase: A6C57_04520, A6C57_21080, A6C57_23710.
* L-Phenylalanine <=> 2-Phenylacetamide. L-Phenylalanine + Oxygen <=> 2-Phenylacetamide + CO2 (R00698, EC 1.11.1.21). Catalysed by catalase-peroxidase: A6C57_12480.
* L-Phenylalanine <=> L-Tyrosine. Tetrahydrobiopterin + L-Phenylalanine + Oxygen <=> Dihydrobiopterin + L-Tyrosine + H2O (R01795, EC 1.14.16.1). Catalysed by phenylalanine-4-hydroxylase: A6C57_06395.
* Mandelonitrile <=> Prunasin. Prunasin + H2O <=> Mandelonitrile + D-Glucose (R02558, EC 3.2.1.21). Catalysed by beta-glucosidase: A6C57_10795, A6C57_21430; beta-glucosidase: A6C57_17590.
* Prunasin <=> Amygdalin. Prunasin + D-Glucose <=> Amygdalin + H2O (R02985, EC 3.2.1.21). Catalysed by beta-glucosidase: A6C57_10795, A6C57_21430; beta-glucosidase: A6C57_17590.
* Isoquercitrin <=> Rutin. Rutin + H2O <=> Isoquercitrin + beta-L-Rhamnose (R13063, EC 3.2.1.40). Catalysed by alpha-L-rhamnosidase: A6C57_02115.
* Quercetin <=> Isoquercitrin. Isoquercitrin + H2O <=> Quercetin + beta-D-Glucose (R13065, EC 3.2.1.21). Catalysed by beta-glucosidase: A6C57_10795, A6C57_21430; beta-glucosidase: A6C57_17590.
* 4-Coumaryl alcohol <=> p-Hydroxyphenyl lignin (R04007, EC 1.11.1.21). Catalysed by catalase-peroxidase: A6C57_12480.
* Coniferyl alcohol <=> Guaiacyl lignin (R02596, EC 1.11.1.21). Catalysed by catalase-peroxidase: A6C57_12480.
* Sinapyl alcohol <=> Syringyl lignin (R03919, EC 1.11.1.21). Catalysed by catalase-peroxidase: A6C57_12480.
* Itaconate <=> Itaconyl-CoA. ATP + Itaconate + CoA <=> ADP + Orthophosphate + Itaconyl-CoA (R02404, EC 6.2.1.5). Catalysed by succinyl-CoA synthetase alpha subunit: A6C57_16310; succinyl-CoA synthetase beta subunit: sucC.
* D-Ribulose 5-phosphate <=> D-Ribulose. ATP + D-Ribulose <=> ADP + D-Ribulose 5-phosphate (R01526, EC 2.7.1.16). Catalysed by L-ribulokinase: A6C57_01745.
* GTP <=> Guanosine 3'-diphosphate 5'-triphosphate. ATP + GTP <=> AMP + Guanosine 3'-diphosphate 5'-triphosphate (R00429, EC 2.7.6.5). Catalysed by GTP diphosphokinase / guanosine-3',5'-bis(diphosphate) 3'-diphosphatase: A6C57_24005.
* Guanosine 3'-diphosphate 5'-triphosphate <=> Guanosine 3',5'-bis(diphosphate). Guanosine 3'-diphosphate 5'-triphosphate + H2O <=> Guanosine 3',5'-bis(diphosphate) + Orthophosphate (R03409, EC 3.6.1.11, 3.6.1.40). Catalysed by exopolyphosphatase / guanosine-5'-triphosphate,3'-diphosphate pyrophosphatase: A6C57_16920, A6C57_24100.
* Guanosine 3',5'-bis(diphosphate) <=> GDP. Guanosine 3',5'-bis(diphosphate) + H2O <=> GDP + Diphosphate (R00336, EC 3.1.7.2). Catalysed by GTP diphosphokinase / guanosine-3',5'-bis(diphosphate) 3'-diphosphatase: A6C57_24005.
* GDP <=> GTP. GTP + Pyruvate <=> GDP + Phosphoenolpyruvate (R00430, EC 2.7.1.40). Catalysed by pyruvate kinase: A6C57_02080.
* GTP <=> 3',5'-Cyclic GMP. GTP <=> 3',5'-Cyclic GMP + Diphosphate (R00434, EC 4.6.1.1). Catalysed by adenylate cyclase: A6C57_02985.
* Guanine <=> GMP. GMP + Diphosphate <=> Guanine + 5-Phospho-alpha-D-ribose 1-diphosphate (R01229, EC 2.4.2.8). Catalysed by hypoxanthine phosphoribosyltransferase: A6C57_10995.
* Xanthine <=> Xanthosine 5'-phosphate. Xanthosine 5'-phosphate + Diphosphate <=> Xanthine + 5-Phospho-alpha-D-ribose 1-diphosphate (R02142, EC 2.4.2.8). Catalysed by hypoxanthine phosphoribosyltransferase: A6C57_10995.
* Xanthosine 5'-phosphate <=> Xanthosine. Xanthosine 5'-phosphate + H2O <=> Xanthosine + Orthophosphate (R02719, EC 3.1.3.5). Catalysed by 5'-nucleotidase: A6C57_04945, A6C57_17495; 5'/3'-nucleotidase: A6C57_03670.
* dGTP <=> dGMP. dGTP + H2O <=> dGMP + Diphosphate (R01855, EC 3.6.1.-). Catalysed by XTP/dITP diphosphohydrolase: A6C57_13380.
* Deoxyguanosine <=> dGMP. dGMP + H2O <=> Deoxyguanosine + Orthophosphate (R01968, EC 3.1.3.5). Catalysed by 5'-nucleotidase: A6C57_04945, A6C57_17495; 5'/3'-nucleotidase: A6C57_03670.
* Dihydrofolate <=> Folate. Dihydrofolate + NAD+ <=> Folate + NADH + H+ (R02235, EC 1.5.1.3). Catalysed by dihydrofolate reductase: A6C57_11210.
* Folate <=> Tetrahydrofolate. Tetrahydrofolate + 2 NAD+ <=> Folate + 2 NADH + 2 H+ (R00937, EC 1.5.1.3). Catalysed by dihydrofolate reductase: A6C57_11210.
* Tetrahydrofolate <=> 10-Formyltetrahydrofolate. 10-Formyltetrahydrofolate + H2O <=> Formate + Tetrahydrofolate (R00944, EC 3.5.1.10). Catalysed by formyltetrahydrofolate deformylase: A6C57_13390.
* Folinic acid <=> 5,10-Methenyltetrahydrofolate. ATP + Folinic acid + H+ <=> ADP + Orthophosphate + 5,10-Methenyltetrahydrofolate (R02301, EC 6.3.3.2). Catalysed by 5-formyltetrahydrofolate cyclo-ligase: A6C57_08960.
* Tetrahydrofolate <=> 10-Formyltetrahydrofolate. L-Methionyl-tRNA + 10-Formyltetrahydrofolate <=> Tetrahydrofolate + N-Formylmethionyl-tRNA (R03940, EC 2.1.2.9). Catalysed by methionyl-tRNA formyltransferase: A6C57_11200.

This pathway is Metabolic pathways - Fibrella sp. ES10-3-2-2.
KEGG pathway fib01100
